Cardiolipin Biosynthesis CL(a-13:0/17:0/17:0/17:0) (SMP0302216)

Organism: Mus musculus
Category: Metabolite Pathway / Metabolic

Description
Cardiolipin (CL) is an important component of the inner mitochondrial membrane where it constitutes about 20% of the total lipid composition. It is essential for the optimal function of numerous enzymes that are involved in mitochondrial energy metabolism (Wikipedia). Cardiolipin biosynthesis occurs mainly in the mitochondria, but there also exists an alternative synthesis route for CDP-diacylglycerol that takes place in the endoplasmic reticulum. This second route may supplement this pathway. All membrane-localized enzymes are coloured dark green in the image. First, dihydroxyacetone phosphate (or glycerone phosphate) from glycolysis is used by the cytosolic enzyme glycerol-3-phosphate dehydrogenase [NAD(+)] to synthesize sn-glycerol 3-phosphate. Second, the mitochondrial outer membrane enzyme glycerol-3-phosphate acyltransferase esterifies an acyl-group to the sn-1 position of sn-glycerol 3-phosphate to form 1-acyl-sn-glycerol 3-phosphate (lysophosphatidic acid or LPA). Third, the enzyme 1-acyl-sn-glycerol-3-phosphate acyltransferase converts LPA into phosphatidic acid (PA or 1,2-diacyl-sn-glycerol 3-phosphate) by esterifying an acyl-group to the sn-2 position of the glycerol backbone. PA is then transferred to the inner mitochondrial membrane to continue cardiolipin synthesis. Fourth, magnesium-dependent phosphatidate cytidylyltransferase catalyzes the conversion of PA into CDP-diacylglycerol. Fifth, CDP-diacylglycerol--glycerol-3-phosphate 3-phosphatidyltransferase synthesizes phosphatidylglycerophosphate (PGP). Sixth, phosphatidylglycerophosphatase and protein-tyrosine phosphatase dephosphorylates PGP to form phosphatidylglycerol (PG). Last, cardiolipin synthase catalyzes the synthesis of cardiolipin by transferring a phosphatidyl group from a second CDP-diacylglycerol to PG. It requires a divalent metal cation cofactor.

References
PMID 3027100, PMID 3755721, PMID 3015943, PMID 1721057, PMID 16682971, PMID 16141072